Methanobrevibacter ruminantium M1 (igem-waterloo/uwaterloo-igem-2024): Thiamine metabolism
Organism: Methanobrevibacter ruminantium M1
7 reactions and 5 genes.

1. hydroxyethylthiazole kinase, EC 2.7.1.50
   4-Methyl-5-(2-hydroxyethyl)-thiazole + ATP => 4-Methyl-5-(2-phosphoethyl)-thiazole + ADP + proton  (cytoplasm)
   Genes: g.224117.CDS.1098

2. thiamine-phosphate diphosphorylase, EC 2.5.1.3
   2-Methyl-4-amino-5-hydroxymethylpyrimidine diphosphate + 4-Methyl-5-(2-phosphoethyl)-thiazole + proton => Diphosphate + Thiamin monophosphate  (cytoplasm)
   Genes: g.224117.CDS.1217

3. thiamine-phosphate kinase, EC 2.7.4.16
   ATP + Thiamin monophosphate => ADP + Thiamine diphosphate  (cytoplasm)
   Genes: g.224117.CDS.2196

4. hydroxymethylpyrimidine kinase (ATP), EC 2.7.1.49
   4-Amino-5-hydroxymethyl-2-methylpyrimidine + ATP => 4-Amino-2-methyl-5-phosphomethylpyrimidine + ADP + proton  (cytoplasm)
   Genes: g.224117.CDS.120

5. phosphomethylpyrimidine kinase, EC 2.7.4.7
   4-Amino-2-methyl-5-phosphomethylpyrimidine + ATP => 2-Methyl-4-amino-5-hydroxymethylpyrimidine diphosphate + ADP  (cytoplasm)
   Genes: g.224117.CDS.120

6. thiazole phosphate synthesis
   ATP + L-cysteine + 1-deoxy-D-xylulose 5-phosphate + L-tyrosine => 4-Hydroxy-benzyl alcohol + 4-Methyl-5-(2-phosphoethyl)-thiazole + L-alanine + AMP + carbon dioxide + Water + proton + Diphosphate  (cytoplasm)
   Genes: unknown genes and g.224117.CDS.1012 and unknown genes

7. thiamine kinase, EC 2.7.1.89
   ATP + Thiamin => ADP + proton + Thiamin monophosphate  (cytoplasm)